Lactobacillus brevis strain Q (Tjmoutinho/Lactobacillus): Benzoate degradation
Organism: Levilactobacillus brevis
4 reactions and 4 genes.
The model file names no subsystems; reactions are grouped by the subsystem or pathway that their identifiers have in BiGG, VMH, KEGG or MetaCyc, so a group may be only a fragment of its pathway.

- NADP + (S)-3-Hydroxybutyryl-CoA ⇌ NADPH + H+ + Acetoacetyl-CoA in the cytosol. (S)-3-Hydroxybutanoyl-CoA:NADP+ oxidoreductase (EC 1.1.1.157), encoded by 1580_._134_._peg_._2385 or 1580_._134_._peg_._2385.
- H+ + 4-Carboxymuconolactone → CO2 + 3-oxoadipate-enol-lactone in the cytosol. 4-Carboxymuconolactone carboxy-lyase (EC 4.1.1.44), encoded by 1580_._134_._peg_._752 or 1580_._134_._peg_._753.
- 2-Hydroxymuconate → 4-Oxalocrotonate in the cytosol. 4-oxalocrotonate tautomerase (EC 5.3.2.-, 5.3.2.6), encoded by 1580_._134_._peg_._1346.
- H2O + NAD + CO2 + Quinol → NADH + O2 + 2 H+ + 4-Hydroxybenzoate in the cytosol. 4-hydroxybenzoate,NADH:oxygen oxidoreductase (1-hydroxylating, decarboxylating) (EC 1.14.13.64), no gene assigned.

Genes: 1580_._134_._peg_._2385, 1580_._134_._peg_._752, 1580_._134_._peg_._753, 1580_._134_._peg_._1346